Pathway: Biosynthesis of secondary metabolites - Rhodovulum sp. HP10 (part 3 of 3)
KEGG pathway rhov01110
Organism: Rhodovulum sp. HP10 (Prokaryotes > Bacteria > Alphaproteobacteria > Rhodovulum)
Derived from the reference map by orthology, which does not show that the pathway is active here.

Further reactions:
* L-Glutamate 5-semialdehyde <=> L-Glutamyl 5-phosphate. L-Glutamate 5-semialdehyde + Orthophosphate + NADP+ <=> L-Glutamyl 5-phosphate + NADPH + H+ (R03313, EC 1.2.1.41). Catalysed by glutamate-5-semialdehyde dehydrogenase: ACK8CO_02620.
* N-Acetyl-L-glutamate 5-semialdehyde <=> N-Acetyl-L-glutamate 5-phosphate. N-Acetyl-L-glutamate 5-semialdehyde + Orthophosphate + NADP+ <=> N-Acetyl-L-glutamate 5-phosphate + NADPH + H+ (R03443, EC 1.2.1.38). Catalysed by N-acetyl-gamma-glutamyl-phosphate reductase: argC (ACK8CO_02145).
* L-Ornithine <=> Putrescine. L-Ornithine <=> Putrescine + CO2 (R00670, EC 4.1.1.17). Catalysed by ornithine decarboxylase: ACK8CO_15940.
* S-Adenosylmethioninamine + Putrescine <=> Spermidine. S-Adenosylmethioninamine + Putrescine <=> 5'-Methylthioadenosine + Spermidine (R01920, EC 2.5.1.16). Catalysed by spermidine synthase: speE (ACK8CO_18985).
* sn-Glycerol 3-phosphate <=> Glycerone phosphate. sn-Glycerol 3-phosphate + NAD+ <=> Glycerone phosphate + NADH + H+ (R00842, EC 1.1.1.94). Catalysed by glycerol-3-phosphate dehydrogenase (NAD(P)+): ACK8CO_09565, ACK8CO_11890.
* sn-Glycerol 3-phosphate <=> Glycerone phosphate. sn-Glycerol 3-phosphate + NADP+ <=> Glycerone phosphate + NADPH + H+ (R00844, EC 1.1.1.94). Catalysed by glycerol-3-phosphate dehydrogenase (NAD(P)+): ACK8CO_09565, ACK8CO_11890.
* sn-Glycerol 3-phosphate <=> Glycerone phosphate. sn-Glycerol 3-phosphate + FAD <=> Glycerone phosphate + FADH2 (R00848, EC 1.1.5.3). Catalysed by glycerol-3-phosphate dehydrogenase: glpD (ACK8CO_03785), ACK8CO_13195.
* sn-Glycerol 3-phosphate <=> 1-Acyl-sn-glycerol 3-phosphate. Acyl phosphate + sn-Glycerol 3-phosphate <=> 1-Acyl-sn-glycerol 3-phosphate + Orthophosphate (R12241, EC 2.3.1.275). Catalysed by acyl phosphate:glycerol-3-phosphate acyltransferase: plsY (ACK8CO_16515).
* D-Ribulose 5-phosphate <=> D-Xylulose 5-phosphate (R01529, EC 5.1.3.1). Catalysed by ribulose-phosphate 3-epimerase: rpe (ACK8CO_03205).
* 2-Polyprenyl-6-methoxyphenol <=> 2-Polyprenyl-6-methoxy-1,4-benzoquinone. 2-Polyprenyl-6-methoxyphenol + Oxygen <=> 2-Polyprenyl-6-methoxy-1,4-benzoquinone + H2O (R08773, EC 1.14.13.-). Catalysed by 2-octaprenyl-6-methoxyphenol hydroxylase: ACK8CO_07180, ACK8CO_14880.
* 2-Polyprenyl-6-methoxy-1,4-benzoquinone <=> 2-Polyprenyl-3-methyl-6-methoxy-1,4-benzoquinone. 2-Polyprenyl-6-methoxy-1,4-benzoquinone + S-Adenosyl-L-methionine <=> 2-Polyprenyl-3-methyl-6-methoxy-1,4-benzoquinone + S-Adenosyl-L-homocysteine (R08774). Catalysed by demethylmenaquinone methyltransferase / 2-methoxy-6-polyprenyl-1,4-benzoquinol methylase: ubiE.
* D-Fructose 6-phosphate <=> D-Fructose 1,6-bisphosphate. ATP + D-Fructose 6-phosphate <=> ADP + D-Fructose 1,6-bisphosphate (R00756, EC 2.7.1.11). Catalysed by 6-phosphofructokinase 2: ACK8CO_15560.
* D-Fructose 1,6-bisphosphate <=> Glycerone phosphate + D-Glyceraldehyde 3-phosphate (R01068, EC 4.1.2.13). Catalysed by fructose-bisphosphate aldolase, class II: fba (ACK8CO_03195).
* D-Glyceraldehyde 3-phosphate <=> Glycerone phosphate (R01015, EC 5.3.1.1). Catalysed by triosephosphate isomerase (TIM): tpiA (ACK8CO_18770).
* D-Glyceraldehyde 3-phosphate <=> 3-Phospho-D-glyceroyl phosphate. D-Glyceraldehyde 3-phosphate + Orthophosphate + NAD+ <=> 3-Phospho-D-glyceroyl phosphate + NADH + H+ (R01061, EC 1.2.1.12). Catalysed by glyceraldehyde 3-phosphate dehydrogenase (phosphorylating): gap (ACK8CO_03185).
* D-Glyceraldehyde 3-phosphate + D-Fructose 6-phosphate <=> D-Erythrose 4-phosphate + D-Xylulose 5-phosphate. D-Fructose 6-phosphate + D-Glyceraldehyde 3-phosphate <=> D-Erythrose 4-phosphate + D-Xylulose 5-phosphate (R01067, EC 2.2.1.1). Catalysed by transketolase: tkt (ACK8CO_03180).
* D-Glyceraldehyde 3-phosphate + Sedoheptulose 7-phosphate <=> D-Xylulose 5-phosphate + D-Ribose 5-phosphate. Sedoheptulose 7-phosphate + D-Glyceraldehyde 3-phosphate <=> D-Ribose 5-phosphate + D-Xylulose 5-phosphate (R01641, EC 2.2.1.1). Catalysed by transketolase: tkt.
* D-Ribose 5-phosphate <=> 5-Phospho-alpha-D-ribose 1-diphosphate. ATP + D-Ribose 5-phosphate <=> AMP + 5-Phospho-alpha-D-ribose 1-diphosphate (R01049, EC 2.7.6.1). Catalysed by ribose-phosphate pyrophosphokinase: ACK8CO_06755.
* D-Ribose 5-phosphate <=> D-Ribulose 5-phosphate (R01056, EC 5.3.1.6). Catalysed by ribose 5-phosphate isomerase A: rpiA (ACK8CO_14450).
* D-Glyceraldehyde 3-phosphate + Sedoheptulose 7-phosphate <=> D-Erythrose 4-phosphate + D-Fructose 6-phosphate. Sedoheptulose 7-phosphate + D-Glyceraldehyde 3-phosphate <=> D-Erythrose 4-phosphate + D-Fructose 6-phosphate (R08575, EC 2.2.1.2). Catalysed by transaldolase: fsa (ACK8CO_15500).
* D-Fructose 6-phosphate <=> D-Fructose 1,6-bisphosphate. D-Fructose 1,6-bisphosphate + H2O <=> D-Fructose 6-phosphate + Orthophosphate (R00762, EC 3.1.3.11). Catalysed by fructose-1,6-bisphosphatase I: ACK8CO_03170; fructose-1,6-bisphosphatase II / sedoheptulose-1,7-bisphosphatase: glpX (ACK8CO_06040).
* 2-Oxoadipate <=> Glutaryl-CoA. 2-Oxoadipate + CoA + NAD+ <=> Glutaryl-CoA + CO2 + NADH + H+ (R01933, EC 1.2.1.-). Catalysed by dihydrolipoyl dehydrogenase: lpdA; 2-oxoglutarate dehydrogenase E2 component (dihydrolipoamide succinyltransferase): odhB.
* Glutaryl-CoA <=> Crotonoyl-CoA. Glutaryl-CoA + Electron-transferring flavoprotein <=> Crotonoyl-CoA + Reduced electron-transferring flavoprotein + CO2 (R02488, EC 1.3.8.6). Catalysed by glutaryl-CoA dehydrogenase: ACK8CO_18735.
* Indole <=> L-Tryptophan. L-Serine + Indole <=> L-Tryptophan + H2O (R00674, EC 4.2.1.20). Catalysed by tryptophan synthase alpha chain: trpA; tryptophan synthase beta chain: trpB.
* S-Adenosyl-L-methionine <=> S-Adenosylmethioninamine. S-Adenosyl-L-methionine + H+ <=> S-Adenosylmethioninamine + CO2 (R00178, EC 4.1.1.50). Catalysed by S-adenosylmethionine decarboxylase: speD (ACK8CO_18995).
* Agmatine <=> Putrescine. Agmatine + H2O <=> Putrescine + Urea (R01157, EC 3.5.3.11). Catalysed by agmatinase: speB (ACK8CO_17175).
* Propanoyl-CoA <=> (S)-Methylmalonyl-CoA. ATP + Propanoyl-CoA + HCO3- <=> ADP + Orthophosphate + (S)-Methylmalonyl-CoA (R01859, EC 6.4.1.3). Catalysed by propionyl-CoA carboxylase alpha subunit: ACK8CO_00850; propionyl-CoA carboxylase beta subunit: ACK8CO_00880.
* Prephenate <=> 3-(4-Hydroxyphenyl)pyruvate. Prephenate + NAD+ <=> 3-(4-Hydroxyphenyl)pyruvate + CO2 + NADH + H+ (R01728, EC 1.3.1.12). Catalysed by cyclohexadieny/prephenate dehydrogenase: ACK8CO_13085.
* Isocitrate <=> Oxalosuccinate. Isocitrate + NADP+ <=> Oxalosuccinate + NADPH + H+ (R01899, EC 1.1.1.42). Catalysed by isocitrate dehydrogenase: ACK8CO_01975.
* Oxalosuccinate <=> 2-Oxoglutarate. Oxalosuccinate <=> 2-Oxoglutarate + CO2 (R00268, EC 1.1.1.42). Catalysed by isocitrate dehydrogenase: ACK8CO_01975.
* (S)-Malate <=> Fumarate. (S)-Malate <=> Fumarate + H2O (R01082, EC 4.2.1.2). Catalysed by fumarate hydratase, class II: fumC (ACK8CO_14490).
* D-Glucose 1-phosphate <=> alpha-D-Glucose 6-phosphate (R00959, EC 5.4.2.2). Catalysed by phosphoglucomutase: ACK8CO_14055.
* alpha-D-Glucose 6-phosphate <=> beta-D-Glucose 6-phosphate (R02739, EC 5.3.1.9). Catalysed by glucose-6-phosphate isomerase: pgi (ACK8CO_02860).
* beta-D-Glucose 6-phosphate <=> D-Glucono-1,5-lactone 6-phosphate. beta-D-Glucose 6-phosphate + NADP+ <=> D-Glucono-1,5-lactone 6-phosphate + NADPH + H+ (R02736, EC 1.1.1.363, 1.1.1.49). Catalysed by glucose-6-phosphate 1-dehydrogenase: zwf (ACK8CO_02870).
* D-Glucono-1,5-lactone 6-phosphate <=> 6-Phospho-D-gluconate. D-Glucono-1,5-lactone 6-phosphate + H2O <=> 6-Phospho-D-gluconate (R02035, EC 3.1.1.31). Catalysed by 6-phosphogluconolactonase: pgl (ACK8CO_02865).
* beta-D-Glucose 6-phosphate <=> D-Glucono-1,5-lactone 6-phosphate. beta-D-Glucose 6-phosphate + NAD+ <=> D-Glucono-1,5-lactone 6-phosphate + NADH + H+ (R10907, EC 1.1.1.363). Catalysed by glucose-6-phosphate 1-dehydrogenase: zwf.
* alpha-D-Glucose 6-phosphate <=> beta-D-Fructose 6-phosphate (R02740, EC 5.3.1.9). Catalysed by glucose-6-phosphate isomerase: pgi.
* alpha-D-Glucose 6-phosphate <=> D-Fructose 6-phosphate (R13199, EC 5.3.1.9). Catalysed by glucose-6-phosphate isomerase: pgi.
* D-Glucose 1-phosphate <=> D-Glucose 6-phosphate (R08639, EC 5.4.2.2). Catalysed by phosphoglucomutase: ACK8CO_14055.
* D-Glucose 6-phosphate <=> D-Glucose. ATP + D-Glucose <=> ADP + D-Glucose 6-phosphate (R00299, EC 2.7.1.2). Catalysed by glucokinase: ACK8CO_00655.
* D-Glucose 6-phosphate <=> D-Fructose 6-phosphate (R00771, EC 5.3.1.9). Catalysed by glucose-6-phosphate isomerase: pgi.
* 1D-myo-Inositol 3-phosphate <=> myo-Inositol. 1D-myo-Inositol 3-phosphate + H2O <=> myo-Inositol + Orthophosphate (R01187, EC 3.1.3.25). Catalysed by myo-inositol-1(or 4)-monophosphatase: ACK8CO_07840, ACK8CO_18425.
* Starch <=> D-Glucose 1-phosphate. Starch + Orthophosphate <=> Amylose + D-Glucose 1-phosphate (R02111, EC 2.4.1.1). Catalysed by glycogen phosphorylase: ACK8CO_00755; 4-alpha-glucanotransferase: malQ (ACK8CO_00730).
* 1-Hydroxy-1,2-dihydrolycopene <=> 3,4-Dihydroanhydrorhodovibrin. 1-Hydroxy-1,2-dihydrolycopene + S-Adenosyl-L-methionine <=> 3,4-Dihydroanhydrorhodovibrin + S-Adenosyl-L-homocysteine (R07527, EC 2.1.1.210). Catalysed by demethylspheroidene O-methyltransferase: ACK8CO_10165.
* 3,4-Dihydroanhydrorhodovibrin <=> 3',4'-Dihydrorhodovibrin. 3,4-Dihydroanhydrorhodovibrin + H2O <=> 3',4'-Dihydrorhodovibrin (R07528, EC 4.2.1.131). Catalysed by carotenoid 1,2-hydratase: crtC.
* 3',4'-Dihydrorhodovibrin <=> 3,4,3',4'-Tetrahydrospirilloxanthin. 3',4'-Dihydrorhodovibrin + S-Adenosyl-L-methionine <=> 3,4,3',4'-Tetrahydrospirilloxanthin + S-Adenosyl-L-homocysteine (R07529, EC 2.1.1.210). Catalysed by demethylspheroidene O-methyltransferase: ACK8CO_10165.
* Spirilloxanthin <=> 2-Ketospirilloxanthin. Spirilloxanthin + 2 Oxygen + 4 Reduced ferredoxin + 4 H+ <=> 2-Ketospirilloxanthin + 3 H2O + 4 Oxidized ferredoxin (R07525, EC 1.14.15.9). Catalysed by spheroidene monooxygenase: ACK8CO_07200.
* 2-Ketospirilloxanthin <=> 2,2'-Diketospirilloxanthin. 2-Ketospirilloxanthin + 2 Oxygen + 4 Reduced ferredoxin + 4 H+ <=> 2,2'-Diketospirilloxanthin + 3 H2O + 4 Oxidized ferredoxin (R07526, EC 1.14.15.9). Catalysed by spheroidene monooxygenase: ACK8CO_07200.
* L-Homoserine <=> O-Succinyl-L-homoserine. Succinyl-CoA + L-Homoserine <=> CoA + O-Succinyl-L-homoserine (R01777, EC 2.3.1.46). Catalysed by homoserine O-succinyltransferase/O-acetyltransferase: metA (ACK8CO_18930).
* Succinate <=> Succinyl-CoA. ATP + Succinate + CoA <=> ADP + Orthophosphate + Succinyl-CoA (R00405, EC 6.2.1.5). Catalysed by succinyl-CoA synthetase alpha subunit: sucD (ACK8CO_14015); succinyl-CoA synthetase beta subunit: sucC (ACK8CO_14020).
* Succinate <=> Fumarate. Quinone + Succinate <=> Hydroquinone + Fumarate (R02164, EC 1.3.5.1). Catalysed by succinate dehydrogenase flavoprotein subunit: sdhA (ACK8CO_05100); succinate dehydrogenase iron-sulfur subunit: ACK8CO_05085; succinate dehydrogenase cytochrome b subunit: sdhC (ACK8CO_05110); succinate dehydrogenase membrane anchor subunit: sdhD (ACK8CO_05105).
* Succinate <=> Succinyl-CoA. Succinyl-CoA + Acetate <=> Acetyl-CoA + Succinate (R10343, EC 2.8.3.18). Catalysed by succinyl-CoA:acetate CoA-transferase: ACK8CO_15100.
* L-Threonine <=> Glycine. L-Threonine <=> Glycine + Acetaldehyde (R00751, EC 4.1.2.48). Catalysed by threonine aldolase: ACK8CO_06765.
* L-Threonine <=> 2-Oxobutanoate. L-Threonine <=> 2-Oxobutanoate + Ammonia (R00996, EC 4.3.1.19). Catalysed by threonine dehydratase: ACK8CO_00980, ilvA, ACK8CO_15140.
* Chlorobactene <=> Hydroxychlorobactene. Chlorobactene + H2O <=> Hydroxychlorobactene (R07543, EC 4.2.1.131). Catalysed by carotenoid 1,2-hydratase: crtC.
* Penicillin <=> 6-Aminopenicillanate. Penicillin + H2O <=> Carboxylate + 6-Aminopenicillanate (R02170, EC 3.5.1.11). Catalysed by penicillin G amidase: ACK8CO_18895.
* Penicillin <=> Penicilloic acid. Penicillin + H2O <=> Penicilloic acid (R06363, EC 3.5.2.6). Catalysed by beta-lactamase class A: bla (ACK8CO_06585).
* Fe-coproporphyrin III <=> Coproporphyrin III. Fe-coproporphyrin III + 2 H+ <=> Coproporphyrin III + Fe2+ (R11329, EC 4.99.1.9). Catalysed by protoporphyrin/coproporphyrin ferrochelatase: hemH.
* Aminofructose 6-phosphate <=> Iminoerythrose 4-phosphate. Aminofructose 6-phosphate + D-Ribose 5-phosphate <=> Iminoerythrose 4-phosphate + Sedoheptulose 7-phosphate (R06590, EC 2.2.1.1). Catalysed by transketolase: tkt.
* AMP <=> ADP. ATP + AMP <=> 2 ADP (R00127, EC 2.7.4.3). Catalysed by adenylate kinase: ACK8CO_12415.
* IMP <=> 1-(5'-Phosphoribosyl)-5-formamido-4-imidazolecarboxamide. IMP + H2O <=> 1-(5'-Phosphoribosyl)-5-formamido-4-imidazolecarboxamide (R01127, EC 3.5.4.10). Catalysed by phosphoribosylaminoimidazolecarboxamide formyltransferase / IMP cyclohydrolase: purH (ACK8CO_08205).
* IMP <=> Xanthosine 5'-phosphate. IMP + NAD+ + H2O <=> Xanthosine 5'-phosphate + NADH + H+ (R01130, EC 1.1.1.205). Catalysed by IMP dehydrogenase: guaB (ACK8CO_00580).
* Xanthosine 5'-phosphate <=> Xanthine. Xanthosine 5'-phosphate + Diphosphate <=> Xanthine + 5-Phospho-alpha-D-ribose 1-diphosphate (R02142, EC 2.4.2.22, 2.4.2.8). Catalysed by hypoxanthine phosphoribosyltransferase: hpt (ACK8CO_18815); xanthine phosphoribosyltransferase: gpt (ACK8CO_17330).
* Xanthosine 5'-phosphate <=> Xanthosine. Xanthosine 5'-phosphate + H2O <=> Xanthosine + Orthophosphate (R02719, EC 3.1.3.5). Catalysed by 5'/3'-nucleotidase: surE (ACK8CO_03485); 5'-nucleotidase / UDP-sugar diphosphatase: ACK8CO_17920.
* Xanthosine <=> Xanthine. Xanthosine + Orthophosphate <=> Xanthine + alpha-D-Ribose 1-phosphate (R02297, EC 2.4.2.1). Catalysed by purine-nucleoside phosphorylase: deoD (ACK8CO_05070).
* Sulfate <=> Adenylyl sulfate. ATP + Sulfate <=> Diphosphate + Adenylyl sulfate (R00529, EC 2.7.7.4). Catalysed by sulfate adenylyltransferase: ACK8CO_06730.
* N-Acetylornithine <=> L-Ornithine. N-Acetylornithine + H2O <=> Acetate + L-Ornithine (R00669, EC 3.5.1.16). Catalysed by acetylornithine deacetylase: argE (ACK8CO_00170), argE (ACK8CO_03240).
* (S)-Lactate <=> Pyruvate. (S)-Lactate + NAD+ <=> Pyruvate + NADH + H+ (R00703, EC 1.1.1.27). Catalysed by L-lactate dehydrogenase: ACK8CO_03335, ACK8CO_15935.
* Ethanol <=> Acetaldehyde. Ethanol + NAD+ <=> Acetaldehyde + NADH + H+ (R00754, EC 1.1.1.1). Catalysed by S-(hydroxymethyl)glutathione dehydrogenase / alcohol dehydrogenase: ACK8CO_12120; alcohol dehydrogenase, propanol-preferring: ACK8CO_02515, adhP (ACK8CO_14790).
* 5-Phosphoribosylamine <=> 5-Phospho-alpha-D-ribose 1-diphosphate. 5-Phosphoribosylamine + Diphosphate + L-Glutamate <=> L-Glutamine + 5-Phospho-alpha-D-ribose 1-diphosphate + H2O (R01072, EC 2.4.2.14). Catalysed by amidophosphoribosyltransferase: purF (ACK8CO_03475).
* L-Leucine <=> 4-Methyl-2-oxopentanoate. L-Leucine + 2-Oxoglutarate <=> 4-Methyl-2-oxopentanoate + L-Glutamate (R01090, EC 2.6.1.42). Catalysed by branched-chain amino acid aminotransferase: ACK8CO_04980, ACK8CO_09025.
* Butanoyl-CoA <=> Crotonoyl-CoA. Butanoyl-CoA + FAD <=> FADH2 + Crotonoyl-CoA (R01175, EC 1.3.8.1, 1.3.8.7). Catalysed by butyryl-CoA dehydrogenase: ACK8CO_10890; acyl-CoA dehydrogenase: ACK8CO_01705, ACK8CO_10550.
* alpha-D-Glucose <=> beta-D-Glucose (R01602, EC 5.1.3.3). Catalysed by aldose 1-epimerase: ACK8CO_02740.
* beta-D-Glucose <=> beta-D-Glucose 6-phosphate. ATP + beta-D-Glucose <=> ADP + beta-D-Glucose 6-phosphate (R01600, EC 2.7.1.2). Catalysed by glucokinase: ACK8CO_00655.
* Apo-[acyl-carrier protein] <=> Acyl-carrier protein. CoA + Apo-[acyl-carrier protein] <=> Adenosine 3',5'-bisphosphate + Acyl-carrier protein (R01625, EC 2.7.8.7). Catalysed by holo-[acyl-carrier protein] synthase: acpS (ACK8CO_08400); enterobactin synthetase component D / holo-[acyl-carrier protein] synthase: ACK8CO_11505.
* alpha-D-Glucose <=> alpha-D-Glucose 6-phosphate. ATP + alpha-D-Glucose <=> ADP + alpha-D-Glucose 6-phosphate (R01786, EC 2.7.1.2). Catalysed by glucokinase: ACK8CO_00655.
* (S)-3-Hydroxybutanoyl-CoA <=> Acetoacetyl-CoA. (S)-3-Hydroxybutanoyl-CoA + NAD+ <=> Acetoacetyl-CoA + NADH + H+ (R01975, EC 1.1.1.35). Catalysed by 3-hydroxyacyl-CoA dehydrogenase / enoyl-CoA hydratase / 3-hydroxybutyryl-CoA epimerase: ACK8CO_16100.
* N-Acetylornithine <=> N-Acetyl-L-glutamate 5-semialdehyde. N-Acetylornithine + 2-Oxoglutarate <=> N-Acetyl-L-glutamate 5-semialdehyde + L-Glutamate (R02283, EC 2.6.1.11). Catalysed by acetylornithine/N-succinyldiaminopimelate aminotransferase: ACK8CO_16500.
* Prunasin <=> Mandelonitrile. Prunasin + H2O <=> Mandelonitrile + D-Glucose (R02558, EC 3.2.1.21). Catalysed by beta-glucosidase: ACK8CO_17790; beta-glucosidase: ACK8CO_00650.
* Prunasin <=> Amygdalin. Prunasin + D-Glucose <=> Amygdalin + H2O (R02985, EC 3.2.1.21). Catalysed by beta-glucosidase: ACK8CO_17790; beta-glucosidase: ACK8CO_00650.
* (S)-3-Hydroxybutanoyl-CoA <=> Crotonoyl-CoA. (S)-3-Hydroxybutanoyl-CoA <=> Crotonoyl-CoA + H2O (R03026, EC 4.2.1.150, 4.2.1.17). Catalysed by short-chain-enoyl-CoA hydratase: ACK8CO_11935; 3-hydroxyacyl-CoA dehydrogenase / enoyl-CoA hydratase / 3-hydroxybutyryl-CoA epimerase: ACK8CO_16100.
* (S)-2-Methylbutanoyl-CoA <=> 2-Methylbut-2-enoyl-CoA. (S)-2-Methylbutanoyl-CoA + Acceptor <=> 2-Methylbut-2-enoyl-CoA + Reduced acceptor (R03172, EC 1.3.8.1, 1.3.8.7). Catalysed by butyryl-CoA dehydrogenase: ACK8CO_10890; acyl-CoA dehydrogenase: ACK8CO_01705, ACK8CO_10550.
* 5-Phosphoribosylamine <=> 5'-Phosphoribosylglycinamide. ATP + 5-Phosphoribosylamine + Glycine <=> ADP + Orthophosphate + 5'-Phosphoribosylglycinamide (R04144, EC 6.3.4.13). Catalysed by phosphoribosylamine---glycine ligase: purD (ACK8CO_05705).
* 5'-Phosphoribosylglycinamide <=> 5'-Phosphoribosyl-N-formylglycinamide. 10-Formyltetrahydrofolate + 5'-Phosphoribosylglycinamide <=> Tetrahydrofolate + 5'-Phosphoribosyl-N-formylglycinamide (R04325, EC 2.1.2.2). Catalysed by phosphoribosylglycinamide formyltransferase 1: purN (ACK8CO_18790).
* 5'-Phosphoribosyl-N-formylglycinamide <=> 2-(Formamido)-N1-(5'-phosphoribosyl)acetamidine. ATP + 5'-Phosphoribosyl-N-formylglycinamide + L-Glutamine + H2O <=> ADP + Orthophosphate + 2-(Formamido)-N1-(5'-phosphoribosyl)acetamidine + L-Glutamate (R04463, EC 6.3.5.3). Catalysed by phosphoribosylformylglycinamidine synthase subunit PurS: purS (ACK8CO_02520); phosphoribosylformylglycinamidine synthase subunit PurQ / glutaminase: purQ; phosphoribosylformylglycinamidine synthase subunit PurL: purL (ACK8CO_02170).
* 2-(Formamido)-N1-(5'-phosphoribosyl)acetamidine <=> Aminoimidazole ribotide. ATP + 2-(Formamido)-N1-(5'-phosphoribosyl)acetamidine <=> ADP + Orthophosphate + Aminoimidazole ribotide (R04208, EC 6.3.3.1). Catalysed by phosphoribosylformylglycinamidine cyclo-ligase: purM (ACK8CO_18785).
* Aminoimidazole ribotide <=> 5-Carboxyamino-1-(5-phospho-D-ribosyl)imidazole. ATP + Aminoimidazole ribotide + HCO3- <=> ADP + Orthophosphate + 5-Carboxyamino-1-(5-phospho-D-ribosyl)imidazole (R07404, EC 6.3.4.18). Catalysed by 5-(carboxyamino)imidazole ribonucleotide synthase: ACK8CO_13630.
* 5-Carboxyamino-1-(5-phospho-D-ribosyl)imidazole <=> 1-(5-Phospho-D-ribosyl)-5-amino-4-imidazolecarboxylate (R07405, EC 5.4.99.18). Catalysed by 5-(carboxyamino)imidazole ribonucleotide mutase: purE (ACK8CO_13625).
* 1-(5-Phospho-D-ribosyl)-5-amino-4-imidazolecarboxylate <=> 1-(5'-Phosphoribosyl)-5-amino-4-(N-succinocarboxamide)-imidazole. ATP + 1-(5-Phospho-D-ribosyl)-5-amino-4-imidazolecarboxylate + L-Aspartate <=> ADP + Orthophosphate + 1-(5'-Phosphoribosyl)-5-amino-4-(N-succinocarboxamide)-imidazole (R04591, EC 6.3.2.6). Catalysed by phosphoribosylaminoimidazole-succinocarboxamide synthase: purC (ACK8CO_02525).
* 1-(5'-Phosphoribosyl)-5-amino-4-(N-succinocarboxamide)-imidazole <=> 1-(5'-Phosphoribosyl)-5-amino-4-imidazolecarboxamide. 1-(5'-Phosphoribosyl)-5-amino-4-(N-succinocarboxamide)-imidazole <=> Fumarate + 1-(5'-Phosphoribosyl)-5-amino-4-imidazolecarboxamide (R04559, EC 4.3.2.2). Catalysed by adenylosuccinate lyase: purB (ACK8CO_03985).
* 1-(5'-Phosphoribosyl)-5-amino-4-imidazolecarboxamide <=> 1-(5'-Phosphoribosyl)-5-formamido-4-imidazolecarboxamide. 10-Formyltetrahydrofolate + 1-(5'-Phosphoribosyl)-5-amino-4-imidazolecarboxamide <=> Tetrahydrofolate + 1-(5'-Phosphoribosyl)-5-formamido-4-imidazolecarboxamide (R04560, EC 2.1.2.3). Catalysed by phosphoribosylaminoimidazolecarboxamide formyltransferase / IMP cyclohydrolase: purH.
* (2S,3S)-3-Hydroxy-2-methylbutanoyl-CoA <=> 2-Methylacetoacetyl-CoA. (2S,3S)-3-Hydroxy-2-methylbutanoyl-CoA + NAD+ <=> 2-Methylacetoacetyl-CoA + NADH + H+ (R04203, EC 1.1.1.35). Catalysed by 3-hydroxyacyl-CoA dehydrogenase / enoyl-CoA hydratase / 3-hydroxybutyryl-CoA epimerase: ACK8CO_16100.
* (2S,3S)-3-Hydroxy-2-methylbutanoyl-CoA <=> 2-Methylbut-2-enoyl-CoA. (2S,3S)-3-Hydroxy-2-methylbutanoyl-CoA <=> 2-Methylbut-2-enoyl-CoA + H2O (R04204, EC 4.2.1.17). Catalysed by 3-hydroxyacyl-CoA dehydrogenase / enoyl-CoA hydratase / 3-hydroxybutyryl-CoA epimerase: ACK8CO_16100.
* 2-Octaprenyl-6-methoxy-1,4-benzoquinone <=> 2-Octaprenyl-3-methyl-6-methoxy-1,4-benzoquinone. 2-Octaprenyl-6-methoxy-1,4-benzoquinone + S-Adenosyl-L-methionine <=> 2-Octaprenyl-3-methyl-6-methoxy-1,4-benzoquinone + S-Adenosyl-L-homocysteine (R04990). Catalysed by demethylmenaquinone methyltransferase / 2-methoxy-6-polyprenyl-1,4-benzoquinol methylase: ubiE.
* 2-Octaprenyl-3-methyl-5-hydroxy-6-methoxy-1,4-benzoquinone <=> Ubiquinone-8. 2-Octaprenyl-3-methyl-5-hydroxy-6-methoxy-1,4-benzoquinone + S-Adenosyl-L-methionine <=> Ubiquinone-8 + S-Adenosyl-L-homocysteine (R05614, EC 2.1.1.64). Catalysed by 2-polyprenyl-6-hydroxyphenyl methylase / 3-demethylubiquinone-9 3-methyltransferase: ubiG.
* Divinyl chlorophyllide a <=> Chlorophyllide. Divinyl chlorophyllide a + NADPH + H+ <=> Chlorophyllide + NADP+ (R06272, EC 1.3.1.75). Catalysed by divinyl chlorophyllide a 8-vinyl-reductase: ACK8CO_01365.
* Protochlorophyllide <=> Divinylprotochlorophyllide. Divinylprotochlorophyllide + 2 H+ <=> Protochlorophyllide (R06271). Catalysed by divinyl protochlorophyllide a 8-vinyl-reductase: bchJ (ACK8CO_04465).
* Protochlorophyllide <=> Divinylprotochlorophyllide. Divinylprotochlorophyllide + NADPH + H+ <=> Protochlorophyllide + NADP+ (R06896, EC 1.3.1.75). Catalysed by divinyl chlorophyllide a 8-vinyl-reductase: ACK8CO_01365.
* Chlorophyllide <=> Protochlorophyllide. Chlorophyllide + Oxidized ferredoxin + 2 ADP + 2 Orthophosphate <=> Protochlorophyllide + Reduced ferredoxin + 2 ATP + 2 H2O (R06282, EC 1.3.7.7). Catalysed by light-independent protochlorophyllide reductase subunit L: bchL (ACK8CO_07265); light-independent protochlorophyllide reductase subunit N: ACK8CO_07280; light-independent protochlorophyllide reductase subunit B: bchB (ACK8CO_07275).
* Chlorophyllide <=> Chlorophyll a. Chlorophyllide + Phytyl diphosphate <=> Chlorophyll a + Diphosphate (R06284, EC 2.5.1.62). Catalysed by chlorophyll/bacteriochlorophyll a synthase: chlG (ACK8CO_07300).
* Chlorophyllide b <=> Chlorophyll b. Chlorophyllide b + Phytyl diphosphate <=> Chlorophyll b + Diphosphate (R09067, EC 2.5.1.62). Catalysed by chlorophyll/bacteriochlorophyll a synthase: chlG.
* Chlorophyllide <=> 3-Vinylbacteriochlorophyllide a. Chlorophyllide + 2 Reduced ferredoxin + ATP + H2O + 2 H+ <=> 3-Vinylbacteriochlorophyllide a + 2 Oxidized ferredoxin + ADP + Orthophosphate (R09053, EC 1.3.7.15). Catalysed by 3,8-divinyl chlorophyllide a/chlorophyllide a reductase subunit X: ACK8CO_10175; 3,8-divinyl chlorophyllide a/chlorophyllide a reductase subunit Y: bchY (ACK8CO_10185); 3,8-divinyl chlorophyllide a/chlorophyllide a reductase subunit Z: bchZ (ACK8CO_10190).
* 3-Vinylbacteriochlorophyllide a <=> 3-Hydroxyethylbacteriochlorophyllide a. 3-Vinylbacteriochlorophyllide a + H2O <=> 3-Hydroxyethylbacteriochlorophyllide a (R09054, EC 4.2.1.165). Catalysed by 3-vinyl bacteriochlorophyllide hydratase: bchF (ACK8CO_07285).
* 3-Hydroxyethylbacteriochlorophyllide a <=> Bacteriochlorophyllide a. 3-Hydroxyethylbacteriochlorophyllide a + NAD+ <=> Bacteriochlorophyllide a + NADH + H+ (R09055, EC 1.1.1.396). Catalysed by bacteriochlorophyllide a dehydrogenase: bchC (ACK8CO_10170).
* Bacteriochlorophyllide a <=> Geranylgeranyl bacteriochlorophyllide a. Geranylgeranyl diphosphate + Bacteriochlorophyllide a <=> Geranylgeranyl bacteriochlorophyllide a + Diphosphate (R11514, EC 2.5.1.133). Catalysed by chlorophyll/bacteriochlorophyll a synthase: chlG.
* Chlorophyllide <=> 3-Hydroxyethylchlorophyllide a. Chlorophyllide + H2O <=> 3-Hydroxyethylchlorophyllide a (R09059, EC 4.2.1.165). Catalysed by 3-vinyl bacteriochlorophyllide hydratase: bchF.
* 3-Hydroxyethylchlorophyllide a <=> 3-Hydroxyethylbacteriochlorophyllide a. 3-Hydroxyethylchlorophyllide a + 2 Reduced ferredoxin + ATP + H2O + 2 H+ <=> 3-Hydroxyethylbacteriochlorophyllide a + 2 Oxidized ferredoxin + ADP + Orthophosphate (R09060, EC 1.3.7.15). Catalysed by 3,8-divinyl chlorophyllide a/chlorophyllide a reductase subunit X: ACK8CO_10175; 3,8-divinyl chlorophyllide a/chlorophyllide a reductase subunit Y: bchY; 3,8-divinyl chlorophyllide a/chlorophyllide a reductase subunit Z: bchZ.
* Bacteriochlorophyll a <=> Geranylgeranyl bacteriochlorophyllide a. Bacteriochlorophyll a + 3 NADP+ <=> Geranylgeranyl bacteriochlorophyllide a + 3 NADPH + 3 H+ (R11226, EC 1.3.1.111). Catalysed by geranylgeranyl diphosphate/geranylgeranyl-bacteriochlorophyllide a reductase: ACK8CO_07310.
* UDP-glucose <=> D-Glucose 1-phosphate. UTP + D-Glucose 1-phosphate <=> Diphosphate + UDP-glucose (R00289, EC 2.7.7.9). Catalysed by UTP--glucose-1-phosphate uridylyltransferase: galU (ACK8CO_06820), galU (ACK8CO_09125), ACK8CO_16480.
* D-Fructose <=> D-Fructose 6-phosphate. ATP + D-Fructose <=> ADP + D-Fructose 6-phosphate (R00760, EC 2.7.1.4). Catalysed by fructokinase: ACK8CO_04695.
* Sucrose <=> D-Fructose. Sucrose + H2O <=> D-Fructose + D-Glucose (R00801, EC 3.2.1.20). Catalysed by alpha-glucosidase: ACK8CO_00630.
* Links UDP-glucose and UDP-6-sulfoquinovose. UDP-glucose + Sulfite <=> UDP-6-sulfoquinovose + H2O (R05775, EC 3.13.1.1). Catalysed by UDP-sulfoquinovose synthase: ACK8CO_00490.
* (S)-3-Methyl-2-oxopentanoic acid + Enzyme N6-(lipoyl)lysine <=> [Dihydrolipoyllysine-residue (2-methylpropanoyl)transferase] S-(2-methylbutanoyl)dihydrolipoyllysine + CO2 (R04225, EC 1.2.4.4). Catalysed by 2-oxoisovalerate dehydrogenase E1 component: ACK8CO_11175.
* Prephytoene diphosphate <=> all-trans-Phytoene + Diphosphate (R07270, EC 2.5.1.32). Catalysed by 15-cis-phytoene synthase: crtB.
* Enzyme N6-(dihydrolipoyl)lysine + NAD+ <=> Enzyme N6-(lipoyl)lysine + NADH + H+ (R07618, EC 1.8.1.4). Catalysed by dihydrolipoyl dehydrogenase: lpdA.

Other genes on the map:
* ACK8CO_05620: putative PEP-binding protein [K01006; EC 2.7.9.1]
* plsX (ACK8CO_02980): (GenBank) phosphate acyltransferase PlsX [K03621; EC 2.3.1.274]
* ubiT (ACK8CO_14950): (GenBank) ubiquinone anaerobic biosynthesis accessory factor UbiT [K24843]

Modules complete in this genome:
* Valine/isoleucine biosynthesis, pyruvate => valine / 2-oxobutanoate => isoleucine (M00019)
* Cysteine biosynthesis, serine => cysteine (M00021)
* Shikimate pathway, phosphoenolpyruvate + erythrose-4P => chorismate (M00022)
* Tryptophan biosynthesis, chorismate => tryptophan (M00023)
* C10-C20 isoprenoid biosynthesis, bacteria (M00364)
* Histidine biosynthesis, PRPP => histidine (M00026)
* C5 isoprenoid biosynthesis, non-mevalonate pathway (M00096)
* Lycopene biosynthesis, geranylgeranyl-PP => lycopene (M00097)
* Leucine biosynthesis, 2-oxoisovalerate => 2-oxoisocaproate (M00432)
* dTDP-L-Rha biosynthesis, Glc-1P => dTDP-L-Rha (M00793)
* Spirilloxanthin biosynthesis, bacteria, lycopene => spirilloxanthin (M01039)
